Pseudomonas_aeruginosa_PAO1_SEED_model (cdanielmachado/carveme_paper): Citrate cycle (TCA cycle)
Organism: Pseudomonas aeruginosa PAO1
10 reactions and 15 genes.
The model file names no subsystems; reactions are grouped by the subsystem or pathway that their identifiers have in BiGG, VMH, KEGG or MetaCyc, so a group may be only a fragment of its pathway.

1. Succinate:CoA ligase (ADP-forming) (rxn00285_c0), EC 6.2.1.5
   ATP + CoA + Succinate <-> ADP + Phosphate + Succinyl-CoA  (cytosol_0)
   Genes: sucC and sucD

2. succinyl-CoA:enzyme N6-(dihydrolipoyl)lysine S-succinyltransferase (rxn01872_c0), EC 2.3.1.61
   Succinyl-CoA + Dihydrolipoamide <-> CoA + S-Succinyldihydrolipoamide  (cytosol_0)
   Genes: sucB

3. 3-Carboxy-1-hydroxypropyl-ThPP:lipoamde (rxn02376_c0), EC 1.2.4.2
   Lipoamide + 3-Carboxy-1-hydroxypropyl-ThPP <-> TPP + S-Succinyldihydrolipoamide  (cytosol_0)
   Genes: sucA

4. 2-Oxoglutarate:Thiamin diphosphate 2-oxidoreductase(decarboxylating (rxn00441_c0), EC 1.2.4.2
   2-Oxoglutarate + TPP + H+ -> CO2 + 3-Carboxy-1-hydroxypropyl-ThPP  (cytosol_0)
   Genes: sucA

5. S malate hydro lyase fumarate forming (rxn00799_c0), EC 4.2.1.2
   L-Malate <-> H2O + Fumarate  (cytosol_0)
   Genes: PA4333 or (fumC1 or fumC2) or (fumC1 or fumC2)

6. Isocitrate:NADP+ oxidoreductase (decarboxylating) (rxn01387_c0), EC 1.1.1.42
   NADP + Isocitrate <-> NADPH + H+ + Oxalosuccinate  (cytosol_0)
   Genes: idh or icd

7. oxalosuccinate carboxy lyase 2 oxoglutarate forming (rxn00199_c0), EC 1.1.1.42, 4.1.1.-
   H+ + Oxalosuccinate -> CO2 + 2-Oxoglutarate  (cytosol_0)
   Genes: icd or idh

8. isocitrate hydro lyase cis aconitate forming (rxn01388_c0), EC 4.2.1.3
   Isocitrate <-> H2O + cis-Aconitate  (cytosol_0)
   Genes: acnB or ((acnA or acnA or PA0794) and (acnA or acnB))

9. citrate hydro lyase cis aconitate forming (rxn00974_c0), EC 4.2.1.3, 4.2.1.4
   Citrate <-> H2O + cis-Aconitate  (cytosol_0)
   Genes: acnB or ((acnB or acnA) and (acnA or acnA or PA0794))

10. acetyl CoA oxaloacetate C acetyltransferase thioester hydrolysing (rxn00256_c0), EC 2.3.3.1, 2.3.3.16, 2.3.3.3
   H2O + Acetyl-CoA + Oxaloacetate -> CoA + H+ + Citrate  (cytosol_0)
   Genes: gltA or (PA1217 or leuA or leuA)